# De Novo Triacylglycerol Biosynthesis TG(15:0/22:2(13Z,16Z)/22:2(13Z,16Z)) (SMP0017397, PW018272)

Organism: Homo sapiens
Category: Metabolic

## Description
A triglyceride (TG, triacylglycerol, TAG, or triacylglyceride) is an ester derived from glycerol and three fatty acids. Triglycerides are the main constituents of body fat in humans and other animals, as well as vegetable fat. They are also present in the blood to enable the bidirectional transference of adipose fat and blood glucose from the liver, and are a major component of human skin oils. (Wikipedia) De novo biosynthesis of triglycerides is also known as the phosphatidic acid pathway, and it is mainly associated with the liver and adipose tissue. All membrane-localized enzymes are coloured dark green in the image. First, dihydroxyacetone phosphate (or glycerone phosphate) from glycolysis is used by the cytosolic enzyme glycerol-3-phosphate dehydrogenase [NAD(+)] to synthesize sn-glycerol 3-phosphate. Second, the mitochondrial outer membrane enzyme glycerol-3-phosphate acyltransferase esterifies an acyl-group to the sn-1 position of sn-glycerol 3-phosphate to form 1-acyl-sn-glycerol 3-phosphate (lysophosphatidic acid or LPA). The next three steps are localized to the endoplasmic reticulum membrane. The enzyme 1-acyl-sn-glycerol-3-phosphate acyltransferase converts LPA into phosphatidic acid (1,2-diacyl-sn-glycerol 3-phosphate) by esterifying an acyl-group to the sn-2 position of the glycerol backbone. Next, magnesium-dependent phosphatidate phosphatase catalyzes the conversion of phosphatidic acid into diacylglycerol. Last, the enzyme diacylglycerol O-acyltransferase synthesizes triacylglycerol from diacylglycerol and a fatty acyl-CoA.

## Reactions and transport
1. NADH + Dihydroxyacetone phosphate + Hydrogen Ion => NAD + Glycerol 3-phosphate; enzyme: Glycerol-3-phosphate dehydrogenase [NAD(+)], cytoplasmic (GPD1)
2. Pentadecanoyl-CoA + Glycerol 3-phosphate => Coenzyme A + LPA(15:0/0:0); enzyme: Glycerol-3-phosphate acyltransferase 1, mitochondrial (GPAM)
3. LPA(15:0/0:0) + Docosadienoyl-CoA => Coenzyme A + PA(15:0/22:2(13Z,16Z)); enzyme: 1-acyl-sn-glycerol-3-phosphate acyltransferase alpha (AGPAT1)
4. Water + PA(15:0/22:2(13Z,16Z)) => DG(15:0/22:2(13Z,16Z)/0:0) + Phosphate; enzyme: Phosphatidate phosphatase LPIN1 (LPIN1)
5. DG(15:0/22:2(13Z,16Z)/0:0) + Docosadienoyl-CoA => TG(15:0/22:2(13Z,16Z)/22:2(13Z,16Z)) + Coenzyme A; enzyme: Diacylglycerol O-acyltransferase 1 (DGAT1)

## Linked pathways
Glycolysis via Dihydroxyacetone phosphate

## Proteins
Glycerol-3-phosphate acyltransferase 1, mitochondrial (GPAM, Q9HCL2); Glycerol-3-phosphate dehydrogenase [NAD(+)], cytoplasmic (GPD1, P21695); 1-acyl-sn-glycerol-3-phosphate acyltransferase alpha (AGPAT1, Q99943); Diacylglycerol O-acyltransferase 1 (DGAT1, O75907); Phosphatidate phosphatase LPIN1 (LPIN1, Q14693)

## Metabolites
Coenzyme A; DG(15:0/22:2(13Z,16Z)/0:0); Dihydroxyacetone phosphate; Docosadienoyl-CoA; Glycerol 3-phosphate; Hydrogen Ion; LPA(15:0/0:0); NAD; NADH; PA(15:0/22:2(13Z,16Z)); Pentadecanoyl-CoA; Phosphate; TG(15:0/22:2(13Z,16Z)/22:2(13Z,16Z)); Water

## References
PMID 18238778, PMID 21873652, PMID 16214399, PMID 8944226, PMID 24549054, PMID 7772607, PMID 14702039, PMID 17974005